Anaplerotic Reactions in Azotobacter vinelandii CA6
Subsystem of Azotobacter vinelandii CA6 (jmcamza/biotech-strains-gems), a genome-scale metabolic model of Azotobacter vinelandii CA6. It holds 6 reactions and 7 genes.
The model file names no subsystems; reactions are grouped by the subsystem or pathway that their identifiers have in BiGG, VMH, KEGG or MetaCyc, so a group may be only a fragment of its pathway.

- Isocitrate -> Glyoxylate + Succinate in the cytosol. Isocitrate lyase (EC 4.1.3.1), encoded by ACZ5DL_RS10360 [WP_012701401_1].
- Acetyl-CoA + Glyoxylate + H2O -> CoA + H+ + L-Malate in the cytosol. Malate synthase (EC 2.3.3.9), encoded by ACZ5DL_RS20840 [WP_012699273_1] or ACZ5DL_RS03265 [WP_012702818_1].
- L-Malate + NAD+ -> CO2 + NADH + Pyruvate in the cytosol. Malic enzyme (NAD) (EC 1.1.1.39), encoded by ACZ5DL_RS02315 [WP_012703014_1].
- H2O + Diphosphate -> H+ + 2 Phosphate in the cytosol. Inorganic diphosphatase (EC 3.6.1.1), encoded by ppa [WP_012699464_1].
- CO2 + H2O + Phosphoenolpyruvate -> H+ + Oxaloacetate + Phosphate in the cytosol. Phosphoenolpyruvate carboxylase (EC 4.1.1.31), encoded by ppc [WP_012702445_1].
- ATP + Oxaloacetate -> ADP + CO2 + Phosphoenolpyruvate in the cytosol. Phosphoenolpyruvate carboxykinase (EC 4.1.1.49), encoded by ACZ5DL_RS21045 [WP_041807502_1].

Genes: ACZ5DL_RS10360, ACZ5DL_RS20840, ACZ5DL_RS03265, ACZ5DL_RS02315, ppa, ppc, ACZ5DL_RS21045